2047.689 (emmamglass/PATHGENN): Streptomycin biosynthesis
Organism: Rothia dentocariosa
3 reactions and 4 genes.
The model file names no subsystems; reactions are grouped by the subsystem or pathway that their identifiers have in BiGG, VMH, KEGG or MetaCyc, so a group may be only a fragment of its pathway.
The model names genes by KEGG entries, such as rdn:HMPREF0733_11435. These are probably homologs, not this organism's own genes.

1. Dttp:Alpha-D-Glucose-1-Phosphate Thymidylyltransferase, EC 2.7.7.24
   TTP + Glucose-1-phosphate <=> dTDPglucose + PPi  (cytosol)
   Genes: rdn:HMPREF0733_11435 or xyl:ET495_09035

2. Dtdp-Glucose 4,6-Dehydratase, EC 4.2.1.46
   dTDPglucose => dTDP-4-oxo-6-deoxy-D-glucose + H2O  (cytosol)
   Genes: rdn:HMPREF0733_11436

3. Dtdp-4-Dehydrorhamnose Reductase, EC 1.1.1.133
   dTDP-4-oxo-L-rhamnose + NADPH + H+ <=> dTDP-rhamnose + NADP  (cytosol)
   Genes: raj:RA11412_1128